Exchange/demand reaction in Eubacterium ventriosum ATCC 27560
Subsystem of AGORA 1.03 Eubacterium ventriosum ATCC 27560, a genome-scale metabolic model of Eubacterium ventriosum ATCC 27560. It holds 126 reactions and 119 genes.

- ATP + H2O => ADP + H+ + phosphate in the cytosol. Demand for ATP, Cytosolic, no gene assigned.
- Pyridoxamine <=> in the extracellular space. exchange reaction for Pyridoxamine, encoded by 411463.4.peg.164.
- Pyridoxal <=> in the extracellular space. exchange reaction for Pyridoxal, encoded by 411463.4.peg.164.
- Pyridoxine <=> in the extracellular space. exchange reaction for Pyridoxine, encoded by 411463.4.peg.164.
- => DNA replication in the cytosol. DNA replication, encoded by 411463.4.peg.1190 or (411463.4.peg.1299 and 411463.4.peg.1300 and 411463.4.peg.1303 and 411463.4.peg.1304 and 411463.4.peg.330) or (411463.4.peg.1454 and 411463.4.peg.668) or (411463.4.peg.1467 and 411463.4.peg.1676 and 411463.4.peg.643 and 411463.4.peg.644) or (411463.4.peg.1643 and 411463.4.peg.188 and 411463.4.peg.2117) or (411463.4.peg.1655 and 411463.4.peg.197) or 411463.4.peg.1690 or 411463.4.peg.1851 or (411463.4.peg.1880 and 411463.4.peg.1881) or 411463.4.peg.2398 or 411463.4.peg.2491 or 411463.4.peg.374 or 411463.4.peg.703 or (411463.4.peg.954 and 411463.4.peg.955) or 411463.4.peg.989.
- => Protein biosynthesis in the cytosol. Protein biosynthesis, encoded by 411463.4.peg.1191 and 411463.4.peg.1285 and 411463.4.peg.1298 and 411463.4.peg.1359 and 411463.4.peg.1377 and 411463.4.peg.14 and 411463.4.peg.1412 and 411463.4.peg.1434 and 411463.4.peg.1466 and 411463.4.peg.1468 and 411463.4.peg.15 and 411463.4.peg.1563 and 411463.4.peg.1564 and 411463.4.peg.1571 and 411463.4.peg.1574 and 411463.4.peg.1575 and 411463.4.peg.1576 and 411463.4.peg.1577 and 411463.4.peg.1582 and 411463.4.peg.1583 and 411463.4.peg.1584 and 411463.4.peg.1585 and 411463.4.peg.1586 and 411463.4.peg.1587 and 411463.4.peg.1588 and 411463.4.peg.1589 and 411463.4.peg.1590 and 411463.4.peg.1591 and 411463.4.peg.1592 and 411463.4.peg.1593 and 411463.4.peg.1594 and 411463.4.peg.1595 and 411463.4.peg.1596 and 411463.4.peg.1597 and 411463.4.peg.1598 and 411463.4.peg.1599 and 411463.4.peg.1600 and 411463.4.peg.1601 and 411463.4.peg.1602 and 411463.4.peg.1714 and 411463.4.peg.1782 and 411463.4.peg.1822 and 411463.4.peg.1823 and 411463.4.peg.1824 and 411463.4.peg.1842 and 411463.4.peg.1846 and 411463.4.peg.1855 and 411463.4.peg.1965 and 411463.4.peg.1988 and 411463.4.peg.1989 and 411463.4.peg.2058 and 411463.4.peg.2217 and 411463.4.peg.2221 and 411463.4.peg.2222 and 411463.4.peg.2223 and 411463.4.peg.2235 and 411463.4.peg.2238 and 411463.4.peg.2239 and 411463.4.peg.2358 and 411463.4.peg.2520 and 411463.4.peg.325 and 411463.4.peg.364 and 411463.4.peg.367 and 411463.4.peg.368 and 411463.4.peg.393 and 411463.4.peg.394 and 411463.4.peg.554 and 411463.4.peg.574 and 411463.4.peg.575 and 411463.4.peg.576 and 411463.4.peg.620 and 411463.4.peg.638 and 411463.4.peg.667 and 411463.4.peg.704 and 411463.4.peg.922 and 411463.4.peg.938 and 411463.4.peg.957.
- => RNA transcription in the cytosol. RNA transcription, encoded by 411463.4.peg.1297 and 411463.4.peg.1572 and 411463.4.peg.1573 and 411463.4.peg.162 and 411463.4.peg.174 and 411463.4.peg.1843 and 411463.4.peg.1852 and 411463.4.peg.2112 and 411463.4.peg.2194 and 411463.4.peg.2224 and 411463.4.peg.2225 and 411463.4.peg.2304 and 411463.4.peg.909.
Boundary reactions, cytosol, leaves the system: Hydroquinone; cardiolipin (tetratetradecanoyl, n-C14:0); cardiolipin (tetrahexadecanoyl, n-C16:0); cardiolipin (tetraoctadecanoyl, n-C18:0); cardiolipin (14-methyl-pentadecanoyl, iso-C16).
Boundary reactions, cytosol, both ways: 4,5-dihydroxy-2,3-pentanedione; Produced biomass.
Boundary reactions, extracellular space, both ways: 12-Dehydrocholate; meso-2,6-Diaminoheptanedioate; chenodeoxycholate; acetate; N-acetyl-D-glucosamine; L-alanine; L-alanyl-L-aspartate; L-alanyl-L-glutamine; L-alanyl-L-glutamate; L-alanylglycine; L-alanyl-L-histidine; L-alanyl-L-leucine; L-alanyl-L-threonine; L-arabinose; Arbutin; L-argininium(1+); L-asparagine; L-aspartate(1-); Biotin; butyrate; calcium(2+); Cadmium; cellobiose; L-cysteinylglycine; Cholate; Chloride; carbon dioxide; Co2+; chromate; Cu2+; L-cysteine; glycochenodeoxycholate; 2-deoxy-D-ribose; Fe2+; Fe3+; Formate; D-Fructose; D-Galactose; Carob galactomannan, Gal:Man ratio 22/78. 220 gal, 780 man assumed; galactitol; D-Galacturonate; glycocholate; D-glucose; L-glutamine; L-glutamate(1-); Glycine; Glycyl-L-asparagine; Glycyl-L-aspartate; Gly-Cys; Glycyl-L-glutamine; Glycyl-L-glutamate; Glycylleucine; Glycyl-L-methionine; Glycylphenylalanine; Glycylproline; Glycyl-L-tyrosine; proton; Water; Hexadecanoate (n-C16:0); Hg2+; L-histidine; Hypoxanthine; Indole; potassium; (R)-lactate; (S)-lactate; Lactose; L-leucine; L-lysinium(1+); Maltose; Maltohexaose; maltotriose; D-Mannose; methanol; D-Methionine; L-methionine; L-methionyl-L-alanine; L-methionine-R-sulfoxide; L-Methionine Sulfoxide; magnesium; Mn2+; Sodium; Nicotinate; Ammonium; O2; octadecanoate (n-C18:0); Lead; pectins; L-phenylalanine; hydrogenphosphate; (R)-Pantothenate; L-proline; Putrescine; D-ribose; Riboflavin; Salicin; L-serine; sulfate; Spermidine; Succinate; Taurine; taurocholate; taurochenodeoxycholate; L-threonine; L-tryptophan; tetradecanoate (n-C14:0); L-tyrosine; uracil; Urea; Xanthine; aldehydo-D-xylose; Zinc.